Drug metabolism in Ralstonia pickettii OR214
Subsystem of AGORA2 Ralstonia pickettii OR214, a genome-scale metabolic model of Ralstonia pickettii OR214, version 2.01. It holds 3 reactions.

1. Glycerone Phosphate Phosphohydrolase (Fostamatinib), periplasmatic
   O2 [periplasm] + R788 (Fostamatinib) [periplasm] → CO2 [periplasm] + H+ [cytosol] + phosphate [cytosol] + R406 [periplasm]

2. H+/K+ Gastric/Non-Gastric P-ATPase And ABC ATPase, periplasmatic, EC 3.6.3.10, 3.6.3.12
   ATP [cytosol] + H2O [cytosol] + potassium [periplasm] → ADP [cytosol] + H+ [periplasm] + potassium [cytosol] + phosphate [cytosol]

3. NAD(P) transhydrogenase, periplasmatic, EC 1.6.1.1
   2 H+ [periplasm] + NADH [cytosol] + NADP+ [cytosol] → 2 H+ [cytosol] + NAD+ [cytosol] + NADPH [cytosol]